Biosynthesis of secondary metabolites - Flavobacterium cupriresistens (part 2 of 2)
KEGG pathway fcg01110
Organism: Flavobacterium cupriresistens (Prokaryotes > Bacteria > Bacteroidota > Flavobacterium)
Genes are placed on KEGG's reference pathway by orthology. The organism may not use every step.

Further reactions
- trans,trans-Farnesyl diphosphate <=> di-trans,poly-cis-Undecaprenyl diphosphate. trans,trans-Farnesyl diphosphate + 8 Isopentenyl diphosphate <=> di-trans,poly-cis-Undecaprenyl diphosphate + 8 Diphosphate (R06447, EC 2.5.1.31). Catalysed by undecaprenyl diphosphate synthase: LNP23_08300.
- trans,trans-Farnesyl diphosphate <=> all-trans-Octaprenyl diphosphate. trans,trans-Farnesyl diphosphate + 5 Isopentenyl diphosphate <=> all-trans-Octaprenyl diphosphate + 5 Diphosphate (R09248, EC 2.5.1.90). Catalysed by octaprenyl-diphosphate synthase: LNP23_08810.
- Acyl-carrier protein + Malonyl-CoA <=> Malonyl-[acyl-carrier protein]. Malonyl-CoA + Acyl-carrier protein <=> CoA + Malonyl-[acyl-carrier protein] (R01626, EC 2.3.1.39). Catalysed by [acyl-carrier-protein] S-malonyltransferase: fabD (LNP23_08500).
- Acetyl-CoA <=> Malonyl-CoA. ATP + Acetyl-CoA + HCO3- <=> ADP + Orthophosphate + Malonyl-CoA (R00742, EC 6.4.1.2). Catalysed by acetyl-CoA carboxylase, biotin carboxylase subunit: accC (LNP23_03150); acetyl-CoA carboxylase carboxyl transferase subunit alpha: LNP23_00250; acetyl-CoA carboxylase carboxyl transferase subunit beta: accD (LNP23_07155); acetyl-CoA carboxylase biotin carboxyl carrier protein: accB (LNP23_03155).
- Acetaldehyde <=> Acetate. Acetaldehyde + NAD+ + H2O <=> Acetate + NADH + H+ (R00710, EC 1.2.1.3). Catalysed by aldehyde dehydrogenase (NAD+): LNP23_20410.
- Acetate <=> Acetyl-CoA. ATP + Acetate + CoA <=> AMP + Diphosphate + Acetyl-CoA (R00235, EC 6.2.1.1). Catalysed by acetyl-CoA synthetase: acs (LNP23_15575).
- Propanoyl-CoA + Acetyl-CoA <=> 2-Methylacetoacetyl-CoA. Propanoyl-CoA + Acetyl-CoA <=> CoA + 2-Methylacetoacetyl-CoA (R00927, EC 2.3.1.16). Catalysed by acetyl-CoA acyltransferase: LNP23_20650.
- cis-beta-D-Glucosyl-2-hydroxycinnamate <=> cis-2-Hydroxycinnamate. cis-beta-D-Glucosyl-2-hydroxycinnamate + H2O <=> cis-2-Hydroxycinnamate + D-Glucose (R04998, EC 3.2.1.21). Catalysed by beta-glucosidase: LNP23_07700, bglX (LNP23_13985), LNP23_14600; beta-glucosidase: LNP23_21840.
- Malonyl-CoA <=> Dodecanoyl-[acyl-carrier protein]. Malonyl-CoA + Acetyl-CoA <=> Dodecanoyl-[acyl-carrier protein] (R11671). Catalysed by 3-oxoacyl-[acyl-carrier protein] reductase: fabG (LNP23_05100), fabG (LNP23_15710); [acyl-carrier-protein] S-malonyltransferase: fabD.
- L-Aspartate <=> Oxaloacetate. L-Aspartate + 2-Oxoglutarate <=> Oxaloacetate + L-Glutamate (R00355, EC 2.6.1.1). Catalysed by aspartate aminotransferase: LNP23_08580, LNP23_11835.
- Oxaloacetate <=> Phosphoenolpyruvate. ATP + Oxaloacetate <=> ADP + Phosphoenolpyruvate + CO2 (R00341, EC 4.1.1.49). Catalysed by phosphoenolpyruvate carboxykinase (ATP): pckA (LNP23_06670).
- Pyruvate <=> Phosphoenolpyruvate. ATP + Pyruvate <=> ADP + Phosphoenolpyruvate (R00200, EC 2.7.1.40). Catalysed by pyruvate kinase: pyk (LNP23_05310).
- Pyruvate <=> Acetyl-CoA. Pyruvate + CoA + NAD+ <=> Acetyl-CoA + CO2 + NADH + H+ (R00209, EC 1.2.1.104). Catalysed by pyruvate dehydrogenase E1 component subunit alpha: pdhA (LNP23_07640); pyruvate dehydrogenase E1 component subunit beta: LNP23_07220; dihydrolipoyl dehydrogenase: lpdA; pyruvate dehydrogenase E2 component (dihydrolipoyllysine-residue acetyltransferase): LNP23_07635.
- Sinapyl alcohol <=> Syringyl lignin (R03919, EC 1.11.1.21). Catalysed by catalase-peroxidase: katG (LNP23_12095).
- Dopamine <=> 3,4-Dihydroxyphenylacetaldehyde. Dopamine + H2O + Oxygen <=> 3,4-Dihydroxyphenylacetaldehyde + Ammonia + Hydrogen peroxide (R04300, EC 1.4.3.4). Catalysed by monoamine oxidase: LNP23_17275, LNP23_18595.
- L-Tyrosine <=> 3-(4-Hydroxyphenyl)pyruvate. L-Tyrosine + 2-Oxoglutarate <=> 3-(4-Hydroxyphenyl)pyruvate + L-Glutamate (R00734, EC 2.6.1.1, 2.6.1.9). Catalysed by aspartate aminotransferase: LNP23_08580, LNP23_11835; histidinol-phosphate aminotransferase: hisC, LNP23_15975.
- Coniferyl alcohol <=> Guaiacyl lignin (R02596, EC 1.11.1.21). Catalysed by catalase-peroxidase: katG.
- 4-Coumaryl alcohol <=> p-Hydroxyphenyl lignin (R04007, EC 1.11.1.21). Catalysed by catalase-peroxidase: katG.
- all-trans-Neurosporene <=> beta-Zeacarotene (R04801, EC 5.5.1.19). Catalysed by lycopene beta-cyclase: LNP23_04245.
- Dimethylallyl diphosphate <=> tRNA containing 6-isopentenyladenosine. Dimethylallyl diphosphate + tRNA adenine <=> Diphosphate + tRNA containing 6-isopentenyladenosine (R01122, EC 2.5.1.75). Catalysed by tRNA dimethylallyltransferase: miaA (LNP23_14320).
- Menaquinone <=> Menaquinol. Menaquinone + H+ + NADH <=> Menaquinol + NAD+ (R02964, EC 1.6.5.2). Catalysed by NAD(P)H dehydrogenase (quinone): LNP23_09770, LNP23_18920.
- 2,3-Dihydroxybenzoate <=> Enterochelin. 6 ATP + 3 2,3-Dihydroxybenzoate + 3 L-Serine <=> Enterochelin + 6 AMP + 6 Diphosphate (R07644, EC 6.3.2.14). Catalysed by enterobactin synthetase component D / holo-[acyl-carrier protein] synthase: LNP23_17310.
- Phylloquinol <=> Phylloquinone. Phylloquinone + NADH + H+ <=> Phylloquinol + NAD+ (R03816, EC 1.6.5.2). Catalysed by NAD(P)H dehydrogenase (quinone): LNP23_09770, LNP23_18920.
- L-Valine <=> 3-Methyl-2-oxobutanoic acid. L-Valine + H2O + NAD+ <=> 3-Methyl-2-oxobutanoic acid + Ammonia + NADH + H+ (R01434, EC 1.4.1.9). Catalysed by leucine dehydrogenase: LNP23_11485.
- L-Isoleucine <=> (S)-3-Methyl-2-oxopentanoic acid. L-Isoleucine + NAD+ + H2O <=> (S)-3-Methyl-2-oxopentanoic acid + Ammonia + NADH + H+ (R02196, EC 1.4.1.9). Catalysed by leucine dehydrogenase: LNP23_11485.
- 2-Oxoglutarate <=> Succinyl-CoA. 2-Oxoglutarate + CoA + NAD+ <=> Succinyl-CoA + CO2 + NADH + H+ (R08549, EC 1.2.1.105). Catalysed by 2-oxoglutarate dehydrogenase E1 component: LNP23_05760; dihydrolipoyl dehydrogenase: lpdA; 2-oxoglutarate dehydrogenase E2 component (dihydrolipoamide succinyltransferase): odhB (LNP23_05755), LNP23_22440.
- L-Glutamate <=> 2-Oxoglutarate. 2 L-Glutamate + NADP+ <=> L-Glutamine + 2-Oxoglutarate + NADPH + H+ (R00114, EC 1.4.1.13). Catalysed by glutamate synthase (NADPH) large chain: gltB (LNP23_11285); glutamate synthase (NADPH) small chain: LNP23_11280.
- L-Glutamate <=> L-Glutamyl 5-phosphate. ATP + L-Glutamate <=> ADP + L-Glutamyl 5-phosphate (R00239, EC 2.7.2.11). Catalysed by glutamate 5-kinase: proB (LNP23_14420).
- N-Acetyl-L-glutamate <=> N-Acetyl-L-glutamate 5-phosphate. ATP + N-Acetyl-L-glutamate <=> ADP + N-Acetyl-L-glutamate 5-phosphate (R02649, EC 2.7.2.8). Catalysed by acetylglutamate kinase: argB (LNP23_14430).
- L-Glutamate + L-Aspartate 4-semialdehyde <=> 2-Oxoglutarate + L-2,4-Diaminobutanoate (R06977, EC 2.6.1.76). Catalysed by diaminobutyrate-2-oxoglutarate transaminase: LNP23_18690.
- Links L-2,4-Diaminobutanoate and 1,3-Diaminopropane. L-2,4-Diaminobutanoate <=> 1,3-Diaminopropane + CO2 (R07650, EC 4.1.1.86). Catalysed by L-2,4-diaminobutyrate decarboxylase: LNP23_17100.
- Uroporphyrinogen I <=> Coproporphyrinogen I. Uroporphyrinogen I <=> Coproporphyrinogen I + 4 CO2 (R04972, EC 4.1.1.37). Catalysed by uroporphyrinogen decarboxylase: hemE.
- Protoporphyrin <=> Magnesium protoporphyrin. ATP + Protoporphyrin + Magnesium cation + H2O <=> ADP + Orthophosphate + Magnesium protoporphyrin + 2 H+ (R03877, EC 6.6.1.1). Catalysed by magnesium chelatase subunit I: LNP23_18430.
- Heme <=> Heme O. Heme + H2O + trans,trans-Farnesyl diphosphate <=> Heme O + Diphosphate (R07411, EC 2.5.1.141). Catalysed by heme o synthase: cyoE (LNP23_08175).
- Heme O <=> Heme A. Heme O + H2O + 2 Acceptor <=> Heme A + 2 Reduced acceptor (R07412, EC 1.17.99.9). Catalysed by heme a synthase: LNP23_22070.
- 3-Phospho-D-glycerate <=> 3-Phospho-D-glyceroyl phosphate. ATP + 3-Phospho-D-glycerate <=> ADP + 3-Phospho-D-glyceroyl phosphate (R01512, EC 2.7.2.3). Catalysed by phosphoglycerate kinase: LNP23_04470.
- 3-Phospho-D-glycerate <=> 3-Phosphonooxypyruvate. 3-Phospho-D-glycerate + NAD+ <=> 3-Phosphonooxypyruvate + NADH + H+ (R01513, EC 1.1.1.95). Catalysed by D-3-phosphoglycerate dehydrogenase / 2-oxoglutarate reductase: LNP23_03950, LNP23_12890.
- L-Serine <=> Pyruvate. L-Serine <=> Pyruvate + Ammonia (R00220, EC 4.3.1.17, 4.3.1.19). Catalysed by L-serine dehydratase: LNP23_20390; threonine dehydratase: ilvA (LNP23_09640).
- L-Serine <=> O-Phospho-L-serine. O-Phospho-L-serine + H2O <=> L-Serine + Orthophosphate (R00582, EC 3.1.3.3). Catalysed by phosphoserine phosphatase: serB (LNP23_08385).
- O-Phospho-L-serine <=> 3-Phosphonooxypyruvate. O-Phospho-L-serine + 2-Oxoglutarate <=> 3-Phosphonooxypyruvate + L-Glutamate (R04173, EC 2.6.1.52). Catalysed by phosphoserine aminotransferase: serC (LNP23_12895).
- L-Serine <=> L-Cysteine. L-Serine + Hydrogen sulfide <=> L-Cysteine + H2O (R00891, EC 4.2.1.22). Catalysed by cystathionine beta-synthase: LNP23_09810, LNP23_13345.
- L-Serine <=> L-Cystathionine. L-Serine + L-Homocysteine <=> L-Cystathionine + H2O (R01290, EC 4.2.1.22). Catalysed by cystathionine beta-synthase: LNP23_09810, LNP23_13345.
- L-Cystathionine <=> L-Homocysteine. L-Cystathionine + H2O <=> L-Homocysteine + Ammonia + Pyruvate (R01286, EC 4.4.1.13). Catalysed by cysteine-S-conjugate beta-lyase: LNP23_03410.
- L-Homocysteine <=> L-Methionine. 5-Methyltetrahydrofolate + L-Homocysteine <=> Tetrahydrofolate + L-Methionine (R00946, EC 2.1.1.13). Catalysed by 5-methyltetrahydrofolate--homocysteine methyltransferase: metH (LNP23_07410).
- 2-(2'-Methylthio)ethylmalic acid <=> 3-(2'-Methylthio)ethylmalic acid (R08620, EC 4.2.1.170). Catalysed by 3-isopropylmalate/(R)-2-methylmalate dehydratase large subunit: leuC.
- 2-Oxo-5-methylthiopentanoic acid <=> Homomethionine. 2-Oxo-5-methylthiopentanoic acid + L-Amino acid <=> Homomethionine + 2-Oxo acid (R08622, EC 2.6.1.-). Catalysed by branched-chain amino acid aminotransferase: LNP23_00800, LNP23_20735.
- L-Homocysteine <=> L-Methionine. 5-Methyltetrahydropteroyltri-L-glutamate + L-Homocysteine <=> Tetrahydropteroyltri-L-glutamate + L-Methionine (R04405, EC 2.1.1.14). Catalysed by 5-methyltetrahydropteroyltriglutamate--homocysteine methyltransferase: metE (LNP23_07470), LNP23_16460.
- 2-Phospho-D-glycerate <=> Phosphoenolpyruvate. 2-Phospho-D-glycerate <=> Phosphoenolpyruvate + H2O (R00658, EC 4.2.1.11). Catalysed by enolase 1/2/3: eno (LNP23_01820).
- 2-Phospho-D-glycerate <=> 3-Phospho-D-glycerate (R01518, EC 5.4.2.12). Catalysed by 2,3-bisphosphoglycerate-independent phosphoglycerate mutase: gpmI (LNP23_08700).
- Ammonia <=> L-Glutamine. L-Glutamine + H2O <=> L-Glutamate + Ammonia (R00256, EC 6.3.5.5). Catalysed by carbamoyl-phosphate synthase large subunit: carB; carbamoyl-phosphate synthase small subunit: carA.
- L-Proline <=> (S)-1-Pyrroline-5-carboxylate. L-Proline + NAD+ <=> (S)-1-Pyrroline-5-carboxylate + NADH + H+ (R01248, EC 1.5.1.2). Catalysed by pyrroline-5-carboxylate reductase: proC (LNP23_03965).
- L-Proline <=> (S)-1-Pyrroline-5-carboxylate. L-Proline + NADP+ <=> (S)-1-Pyrroline-5-carboxylate + NADPH + H+ (R01251, EC 1.5.1.2). Catalysed by pyrroline-5-carboxylate reductase: proC.
- L-Proline <=> (S)-1-Pyrroline-5-carboxylate. L-Proline + Quinone <=> (S)-1-Pyrroline-5-carboxylate + Hydroquinone (R01253, EC 1.5.5.2). Catalysed by proline dehydrogenase: LNP23_16040.
- ATP + Glycerol <=> ADP + sn-Glycerol 3-phosphate (R00847, EC 2.7.1.30). Catalysed by glycerol kinase: glpK (LNP23_09090).
- Links D-Glyceraldehyde and D-Glycerate. D-Glyceraldehyde + NAD+ + H2O <=> D-Glycerate + NADH + H+ (R01752, EC 1.2.1.3). Catalysed by aldehyde dehydrogenase (NAD+): LNP23_20410.
- CDP-diacylglycerol <=> Phosphatidylserine. CDP-diacylglycerol + L-Serine <=> CMP + Phosphatidylserine (R01800, EC 2.7.8.8). Catalysed by CDP-diacylglycerol---serine O-phosphatidyltransferase: LNP23_01440.
- Phosphatidylserine <=> Phosphatidylethanolamine. Phosphatidylserine <=> Phosphatidylethanolamine + CO2 (R02055, EC 4.1.1.65). Catalysed by phosphatidylserine decarboxylase: LNP23_13535.
- Phosphatidate <=> CDP-diacylglycerol. CTP + Phosphatidate <=> Diphosphate + CDP-diacylglycerol (R01799, EC 2.7.7.41). Catalysed by phosphatidate cytidylyltransferase: LNP23_13540.
- Phosphatidate <=> 1-Acyl-sn-glycerol 3-phosphate. Phosphatidate + CoA <=> 1-Acyl-sn-glycerol 3-phosphate + Acyl-CoA (R02241, EC 2.3.1.51). Catalysed by 1-acyl-sn-glycerol-3-phosphate acyltransferase: LNP23_04420, LNP23_04535.
- Phosphatidylcholine <=> 1,2-Diacyl-sn-glycerol. Phosphatidylcholine + H2O <=> 1,2-Diacyl-sn-glycerol + Choline phosphate (R01312, EC 3.1.4.3). Catalysed by phospholipase C: LNP23_17440.
- 1,2-Diacyl-sn-glycerol <=> Phosphatidate. ATP + 1,2-Diacyl-sn-glycerol <=> ADP + Phosphatidate (R02240, EC 2.7.1.107). Catalysed by diacylglycerol kinase (ATP): LNP23_11020.
- Phosphatidylethanolamine <=> 1,2-Diacyl-sn-glycerol. Phosphatidylethanolamine + H2O <=> 1,2-Diacyl-sn-glycerol + Ethanolamine phosphate (R02052, EC 3.1.4.3). Catalysed by phospholipase C: LNP23_17440.
- ADP <=> ATP. ATP + NDP <=> ADP + Nucleoside triphosphate (R00331, EC 2.7.4.6). Catalysed by nucleoside-diphosphate kinase: LNP23_22370.
- L-Ornithine <=> L-Glutamate 5-semialdehyde. L-Ornithine + 2-Oxoglutarate <=> L-Glutamate 5-semialdehyde + L-Glutamate (R00667, EC 2.6.1.13). Catalysed by ornithine--oxo-acid transaminase: rocD (LNP23_19900).
- L-Glutamate 5-semialdehyde <=> L-Glutamyl 5-phosphate. L-Glutamate 5-semialdehyde + Orthophosphate + NADP+ <=> L-Glutamyl 5-phosphate + NADPH + H+ (R03313, EC 1.2.1.41). Catalysed by glutamate-5-semialdehyde dehydrogenase: LNP23_14415.
- N-Acetyl-L-glutamate 5-semialdehyde <=> N-Acetyl-L-glutamate 5-phosphate. N-Acetyl-L-glutamate 5-semialdehyde + Orthophosphate + NADP+ <=> N-Acetyl-L-glutamate 5-phosphate + NADPH + H+ (R03443, EC 1.2.1.38). Catalysed by N-acetyl-gamma-glutamyl-phosphate reductase: argC (LNP23_14405).
- S-Adenosylmethioninamine + Putrescine <=> Spermidine. S-Adenosylmethioninamine + Putrescine <=> 5'-Methylthioadenosine + Spermidine (R01920, EC 2.5.1.16). Catalysed by spermidine synthase: LNP23_06200.
- sn-Glycerol 3-phosphate <=> Glycerone phosphate. sn-Glycerol 3-phosphate + NAD+ <=> Glycerone phosphate + NADH + H+ (R00842, EC 1.1.1.94). Catalysed by glycerol-3-phosphate dehydrogenase (NAD(P)+): LNP23_03640.
- sn-Glycerol 3-phosphate <=> Glycerone phosphate. sn-Glycerol 3-phosphate + NADP+ <=> Glycerone phosphate + NADPH + H+ (R00844, EC 1.1.1.94). Catalysed by glycerol-3-phosphate dehydrogenase (NAD(P)+): LNP23_03640.
- sn-Glycerol 3-phosphate <=> Glycerone phosphate. sn-Glycerol 3-phosphate + FAD <=> Glycerone phosphate + FADH2 (R00848, EC 1.1.5.3). Catalysed by glycerol-3-phosphate dehydrogenase: LNP23_09095.
- D-Ribulose 5-phosphate <=> D-Xylulose 5-phosphate (R01529, EC 5.1.3.1). Catalysed by ribulose-phosphate 3-epimerase: rpe (LNP23_07035).
- 2-Polyprenyl-6-methoxy-1,4-benzoquinone <=> 2-Polyprenyl-3-methyl-6-methoxy-1,4-benzoquinone. 2-Polyprenyl-6-methoxy-1,4-benzoquinone + S-Adenosyl-L-methionine <=> 2-Polyprenyl-3-methyl-6-methoxy-1,4-benzoquinone + S-Adenosyl-L-homocysteine (R08774). Catalysed by demethylmenaquinone methyltransferase / 2-methoxy-6-polyprenyl-1,4-benzoquinol methylase: ubiE.
- D-Fructose 6-phosphate <=> D-Fructose 1,6-bisphosphate. ATP + D-Fructose 6-phosphate <=> ADP + D-Fructose 1,6-bisphosphate (R00756, EC 2.7.1.11). Catalysed by 6-phosphofructokinase 1: pfkA (LNP23_19280).
- D-Fructose 1,6-bisphosphate <=> Glycerone phosphate + D-Glyceraldehyde 3-phosphate (R01068, EC 4.1.2.13). Catalysed by fructose-bisphosphate aldolase, class II: fbaA (LNP23_07160).
- D-Glyceraldehyde 3-phosphate <=> Glycerone phosphate (R01015, EC 5.3.1.1). Catalysed by triosephosphate isomerase (TIM): tpiA (LNP23_14055).
- D-Glyceraldehyde 3-phosphate <=> 3-Phospho-D-glyceroyl phosphate. D-Glyceraldehyde 3-phosphate + Orthophosphate + NAD+ <=> 3-Phospho-D-glyceroyl phosphate + NADH + H+ (R01061, EC 1.2.1.12). Catalysed by glyceraldehyde 3-phosphate dehydrogenase (phosphorylating): LNP23_00090, gap (LNP23_01125), gap (LNP23_19275).
- D-Glyceraldehyde 3-phosphate + D-Fructose 6-phosphate <=> D-Erythrose 4-phosphate + D-Xylulose 5-phosphate. D-Fructose 6-phosphate + D-Glyceraldehyde 3-phosphate <=> D-Erythrose 4-phosphate + D-Xylulose 5-phosphate (R01067, EC 2.2.1.1). Catalysed by transketolase: LNP23_00280, LNP23_00285.
- D-Glyceraldehyde 3-phosphate + Sedoheptulose 7-phosphate <=> D-Xylulose 5-phosphate + D-Ribose 5-phosphate. Sedoheptulose 7-phosphate + D-Glyceraldehyde 3-phosphate <=> D-Ribose 5-phosphate + D-Xylulose 5-phosphate (R01641, EC 2.2.1.1). Catalysed by transketolase: LNP23_00280, LNP23_00285.
- D-Ribose 5-phosphate <=> 5-Phospho-alpha-D-ribose 1-diphosphate. ATP + D-Ribose 5-phosphate <=> AMP + 5-Phospho-alpha-D-ribose 1-diphosphate (R01049, EC 2.7.6.1). Catalysed by ribose-phosphate pyrophosphokinase: prs (LNP23_03615), LNP23_05235.
- D-Ribose 5-phosphate <=> D-Ribulose 5-phosphate (R01056, EC 5.3.1.6). Catalysed by ribose 5-phosphate isomerase B: rpiB (LNP23_04665).
- D-Glyceraldehyde 3-phosphate + Sedoheptulose 7-phosphate <=> D-Erythrose 4-phosphate + D-Fructose 6-phosphate. Sedoheptulose 7-phosphate + D-Glyceraldehyde 3-phosphate <=> D-Erythrose 4-phosphate + D-Fructose 6-phosphate (R08575, EC 2.2.1.2). Catalysed by transaldolase: fsa (LNP23_19105).
- D-Fructose 6-phosphate <=> D-Fructose 1,6-bisphosphate. D-Fructose 1,6-bisphosphate + H2O <=> D-Fructose 6-phosphate + Orthophosphate (R00762, EC 3.1.3.11). Catalysed by fructose-1,6-bisphosphatase I: fbp (LNP23_02775).
- 2-Oxoadipate <=> Glutaryl-CoA. 2-Oxoadipate + CoA + NAD+ <=> Glutaryl-CoA + CO2 + NADH + H+ (R01933, EC 1.2.1.-). Catalysed by dihydrolipoyl dehydrogenase: lpdA; 2-oxoglutarate dehydrogenase E2 component (dihydrolipoamide succinyltransferase): odhB, LNP23_22440.
- Glutaryl-CoA <=> Crotonoyl-CoA. Glutaryl-CoA + Electron-transferring flavoprotein <=> Crotonoyl-CoA + Reduced electron-transferring flavoprotein + CO2 (R02488, EC 1.3.8.6). Catalysed by glutaryl-CoA dehydrogenase: LNP23_06240.
- Indole <=> L-Tryptophan. L-Serine + Indole <=> L-Tryptophan + H2O (R00674, EC 4.2.1.20). Catalysed by tryptophan synthase alpha chain: trpA; tryptophan synthase beta chain: trpB.
- S-Adenosyl-L-methionine <=> S-Adenosylmethioninamine. S-Adenosyl-L-methionine + H+ <=> S-Adenosylmethioninamine + CO2 (R00178, EC 4.1.1.50). Catalysed by S-adenosylmethionine decarboxylase: LNP23_06185.
- L-Arginine <=> Agmatine. L-Arginine <=> Agmatine + CO2 (R00566, EC 4.1.1.19). Catalysed by arginine decarboxylase: LNP23_16050.
- Agmatine <=> N-Carbamoylputrescine. Agmatine + H2O <=> N-Carbamoylputrescine + Ammonia (R01416, EC 3.5.3.12). Catalysed by agmatine deiminase: LNP23_14495, LNP23_14510.
- Prephenate <=> 3-(4-Hydroxyphenyl)pyruvate. Prephenate + NAD+ <=> 3-(4-Hydroxyphenyl)pyruvate + CO2 + NADH + H+ (R01728, EC 1.3.1.12). Catalysed by prephenate dehydrogenase: LNP23_02685.
- Isocitrate <=> Oxalosuccinate. Isocitrate + NADP+ <=> Oxalosuccinate + NADPH + H+ (R01899, EC 1.1.1.42). Catalysed by isocitrate dehydrogenase: LNP23_11385.
- Oxalosuccinate <=> 2-Oxoglutarate. Oxalosuccinate <=> 2-Oxoglutarate + CO2 (R00268, EC 1.1.1.42). Catalysed by isocitrate dehydrogenase: LNP23_11385.
- (S)-Malate <=> Oxaloacetate. (S)-Malate + Quinone <=> Oxaloacetate + Hydroquinone (R00361, EC 1.1.5.4). Catalysed by malate dehydrogenase (quinone): LNP23_13220.
- (S)-Malate <=> Fumarate. (S)-Malate <=> Fumarate + H2O (R01082, EC 4.2.1.2). Catalysed by fumarate hydratase, class I: LNP23_04150; fumarate hydratase, class II: fumC (LNP23_20810).
- D-Glucose 1-phosphate <=> alpha-D-Glucose 6-phosphate (R00959, EC 5.4.2.2). Catalysed by phosphoglucomutase: LNP23_00655.
- alpha-D-Glucose 6-phosphate <=> beta-D-Glucose 6-phosphate (R02739, EC 5.3.1.9). Catalysed by glucose-6-phosphate isomerase: pgi (LNP23_03530).
- beta-D-Glucose 6-phosphate <=> D-Glucono-1,5-lactone 6-phosphate. beta-D-Glucose 6-phosphate + NADP+ <=> D-Glucono-1,5-lactone 6-phosphate + NADPH + H+ (R02736, EC 1.1.1.363, 1.1.1.49). Catalysed by glucose-6-phosphate 1-dehydrogenase: zwf (LNP23_17540).
- D-Glucono-1,5-lactone 6-phosphate <=> 6-Phospho-D-gluconate. D-Glucono-1,5-lactone 6-phosphate + H2O <=> 6-Phospho-D-gluconate (R02035, EC 3.1.1.31). Catalysed by 6-phosphogluconolactonase: pgl (LNP23_17545); 6-phosphogluconolactonase: LNP23_12820, LNP23_20340.
- 6-Phospho-D-gluconate <=> D-Ribulose 5-phosphate. 6-Phospho-D-gluconate + NADP+ <=> D-Ribulose 5-phosphate + CO2 + NADPH + H+ (R01528, EC 1.1.1.44). Catalysed by 6-phosphogluconate dehydrogenase: gndA (LNP23_17535).
- 6-Phospho-D-gluconate <=> D-Ribulose 5-phosphate. 6-Phospho-D-gluconate + NAD+ <=> D-Ribulose 5-phosphate + CO2 + NADH + H+ (R10221, EC 1.1.1.343). Catalysed by 6-phosphogluconate dehydrogenase: gndA.
- beta-D-Glucose 6-phosphate <=> D-Glucono-1,5-lactone 6-phosphate. beta-D-Glucose 6-phosphate + NAD+ <=> D-Glucono-1,5-lactone 6-phosphate + NADH + H+ (R10907, EC 1.1.1.363). Catalysed by glucose-6-phosphate 1-dehydrogenase: zwf.
- alpha-D-Glucose 6-phosphate <=> beta-D-Fructose 6-phosphate (R02740, EC 5.3.1.9). Catalysed by glucose-6-phosphate isomerase: pgi.
- alpha-D-Glucose 6-phosphate <=> D-Fructose 6-phosphate (R13199, EC 5.3.1.9). Catalysed by glucose-6-phosphate isomerase: pgi.
- D-Glucose 1-phosphate <=> D-Glucose 6-phosphate (R08639, EC 5.4.2.2). Catalysed by phosphoglucomutase: LNP23_00655.
- D-Glucose 6-phosphate <=> D-Glucose. ATP + D-Glucose <=> ADP + D-Glucose 6-phosphate (R00299, EC 2.7.1.2). Catalysed by glucokinase: LNP23_06820.
- D-Glucose 6-phosphate <=> D-Fructose 6-phosphate (R00771, EC 5.3.1.9). Catalysed by glucose-6-phosphate isomerase: pgi.
- Starch <=> Maltose + Dextrin. Starch <=> Dextrin + Maltose (R02112, EC 3.2.1.1). Catalysed by alpha-amylase: LNP23_09940.
- Maltodextrin <=> Maltose. Maltodextrin + H2O <=> Maltose (R11262, EC 3.2.1.1). Catalysed by alpha-amylase: LNP23_09940.
- alpha,alpha-Trehalose <=> D-Glucose. alpha,alpha-Trehalose + H2O <=> 2 D-Glucose (R00010, EC 3.2.1.28). Catalysed by alpha,alpha-trehalase: LNP23_14940.
- Succinate <=> Succinyl-CoA. ATP + Succinate + CoA <=> ADP + Orthophosphate + Succinyl-CoA (R00405, EC 6.2.1.5). Catalysed by succinyl-CoA synthetase alpha subunit: sucD (LNP23_15760); succinyl-CoA synthetase beta subunit: sucC (LNP23_11290).
- Succinate <=> Fumarate. Quinone + Succinate <=> Hydroquinone + Fumarate (R02164, EC 1.3.5.1). Catalysed by succinate dehydrogenase flavoprotein subunit: LNP23_03285; succinate dehydrogenase iron-sulfur subunit: LNP23_03280; succinate dehydrogenase cytochrome b subunit: LNP23_03290.
- L-Threonine <=> Glycine. L-Threonine <=> Glycine + Acetaldehyde (R00751, EC 4.1.2.48). Catalysed by threonine aldolase: LNP23_13330.
- L-Threonine <=> 2-Oxobutanoate. L-Threonine <=> 2-Oxobutanoate + Ammonia (R00996, EC 4.3.1.19). Catalysed by threonine dehydratase: ilvA.
- Links Echinenone and 3'-Hydroxyechinenone. Echinenone + 2 Reduced ferredoxin + H+ + Oxygen <=> 3'-Hydroxyechinenone + 2 Oxidized ferredoxin + H2O (R07561, EC 1.14.15.24). Catalysed by beta-carotene 3-hydroxylase: LNP23_00360.
- Links 3'-Hydroxyechinenone and Adonixanthin. 3'-Hydroxyechinenone + 2 Reduced ferredoxin + H+ + Oxygen <=> Adonixanthin + 2 Oxidized ferredoxin + H2O (R07569, EC 1.14.15.24). Catalysed by beta-carotene 3-hydroxylase: LNP23_00360.
- Echinenone <=> 3-Hydroxyechinenone. Echinenone + 2 Reduced ferredoxin + H+ + Oxygen <=> 3-Hydroxyechinenone + 2 Oxidized ferredoxin + H2O (R07562, EC 1.14.15.24). Catalysed by beta-carotene 3-hydroxylase: LNP23_00360.
- 3-Hydroxyechinenone <=> Adonixanthin. 3-Hydroxyechinenone + 2 Reduced ferredoxin + H+ + Oxygen <=> Adonixanthin + 2 Oxidized ferredoxin + H2O (R07570, EC 1.14.15.24). Catalysed by beta-carotene 3-hydroxylase: LNP23_00360.
- Penicillin <=> 6-Aminopenicillanate. Penicillin + H2O <=> Carboxylate + 6-Aminopenicillanate (R02170, EC 3.5.1.11). Catalysed by penicillin G amidase: LNP23_02610.
- Fe-coproporphyrin III <=> Coproporphyrin III. Fe-coproporphyrin III + 2 H+ <=> Coproporphyrin III + Fe2+ (R11329, EC 4.99.1.9). Catalysed by protoporphyrin/coproporphyrin ferrochelatase: hemH.
- Aminofructose 6-phosphate <=> Iminoerythrose 4-phosphate. Aminofructose 6-phosphate + D-Ribose 5-phosphate <=> Iminoerythrose 4-phosphate + Sedoheptulose 7-phosphate (R06590, EC 2.2.1.1). Catalysed by transketolase: LNP23_00280, LNP23_00285.
- AMP <=> ADP. ATP + AMP <=> 2 ADP (R00127, EC 2.7.4.3). Catalysed by adenylate kinase: LNP23_02130.
- IMP <=> 1-(5'-Phosphoribosyl)-5-formamido-4-imidazolecarboxamide. IMP + H2O <=> 1-(5'-Phosphoribosyl)-5-formamido-4-imidazolecarboxamide (R01127, EC 3.5.4.10). Catalysed by phosphoribosylaminoimidazolecarboxamide formyltransferase / IMP cyclohydrolase: purH (LNP23_07140).
- IMP <=> Xanthosine 5'-phosphate. IMP + NAD+ + H2O <=> Xanthosine 5'-phosphate + NADH + H+ (R01130, EC 1.1.1.205). Catalysed by IMP dehydrogenase: guaB (LNP23_11550).
- Xanthosine 5'-phosphate <=> Xanthine. Xanthosine 5'-phosphate + Diphosphate <=> Xanthine + 5-Phospho-alpha-D-ribose 1-diphosphate (R02142, EC 2.4.2.8). Catalysed by hypoxanthine phosphoribosyltransferase: hpt (LNP23_02135).
- Xanthosine 5'-phosphate <=> Xanthosine. Xanthosine 5'-phosphate + H2O <=> Xanthosine + Orthophosphate (R02719, EC 3.1.3.5). Catalysed by 5'-nucleotidase: LNP23_14240; 5'/3'-nucleotidase: surE (LNP23_07020).
- L-Asparagine <=> L-Aspartate. L-Asparagine + H2O <=> L-Aspartate + Ammonia (R00485, EC 3.5.1.1). Catalysed by L-asparaginase: LNP23_06125.
- Sulfate <=> Adenylyl sulfate. ATP + Sulfate <=> Diphosphate + Adenylyl sulfate (R00529, EC 2.7.7.4). Catalysed by sulfate adenylyltransferase subunit 1: LNP23_07375; sulfate adenylyltransferase subunit 2: LNP23_07370.
- L-Asparagine <=> L-Aspartate. ATP + L-Aspartate + L-Glutamine + H2O <=> AMP + Diphosphate + L-Asparagine + L-Glutamate (R00578, EC 6.3.5.4). Catalysed by asparagine synthase (glutamine-hydrolysing): asnB (LNP23_11770), asnB (LNP23_11775).
- N-Acetylornithine <=> L-Ornithine. N-Acetylornithine + H2O <=> Acetate + L-Ornithine (R00669, EC 3.5.1.16). Catalysed by acetylornithine deacetylase: LNP23_14435.
- Ethanol <=> Acetaldehyde. Ethanol + NADP+ <=> Acetaldehyde + NADPH + H+ (R00746, EC 1.1.1.2). Catalysed by alcohol dehydrogenase (NADP+): LNP23_07150.
- 5-Phosphoribosylamine <=> 5-Phospho-alpha-D-ribose 1-diphosphate. 5-Phosphoribosylamine + Diphosphate + L-Glutamate <=> L-Glutamine + 5-Phospho-alpha-D-ribose 1-diphosphate + H2O (R01072, EC 2.4.2.14). Catalysed by amidophosphoribosyltransferase: LNP23_05255.
- L-Leucine <=> 4-Methyl-2-oxopentanoate. L-Leucine + H2O + NAD+ <=> 4-Methyl-2-oxopentanoate + Ammonia + NADH + H+ (R01088, EC 1.4.1.9). Catalysed by leucine dehydrogenase: LNP23_11485.
- L-Leucine <=> 4-Methyl-2-oxopentanoate. L-Leucine + 2-Oxoglutarate <=> 4-Methyl-2-oxopentanoate + L-Glutamate (R01090, EC 2.6.1.42). Catalysed by branched-chain amino acid aminotransferase: LNP23_00800, LNP23_20735.
- Butanoyl-CoA <=> Crotonoyl-CoA. Butanoyl-CoA + NAD+ <=> Crotonoyl-CoA + NADH + H+ (R01171, EC 1.3.1.44). Catalysed by enoyl-[acyl-carrier protein] reductase / trans-2-enoyl-CoA reductase (NAD+): LNP23_14290.
- Butanoyl-CoA <=> Crotonoyl-CoA. Butanoyl-CoA + FAD <=> FADH2 + Crotonoyl-CoA (R01175, EC 1.3.3.6). Catalysed by acyl-CoA oxidase: LNP23_14590.
- alpha-D-Glucose <=> beta-D-Glucose (R01602, EC 5.1.3.3). Catalysed by aldose 1-epimerase: LNP23_05145.
- beta-D-Glucose <=> beta-D-Glucose 6-phosphate. ATP + beta-D-Glucose <=> ADP + beta-D-Glucose 6-phosphate (R01600, EC 2.7.1.2). Catalysed by glucokinase: LNP23_06820.
- Apo-[acyl-carrier protein] <=> Acyl-carrier protein. CoA + Apo-[acyl-carrier protein] <=> Adenosine 3',5'-bisphosphate + Acyl-carrier protein (R01625, EC 2.7.8.7). Catalysed by enterobactin synthetase component D / holo-[acyl-carrier protein] synthase: LNP23_17310.
- alpha-D-Glucose <=> alpha-D-Glucose 6-phosphate. ATP + alpha-D-Glucose <=> ADP + alpha-D-Glucose 6-phosphate (R01786, EC 2.7.1.2). Catalysed by glucokinase: LNP23_06820.
- N-Acetylornithine <=> N-Acetyl-L-glutamate 5-semialdehyde. N-Acetylornithine + 2-Oxoglutarate <=> N-Acetyl-L-glutamate 5-semialdehyde + L-Glutamate (R02283, EC 2.6.1.11). Catalysed by acetylornithine/N-succinyldiaminopimelate aminotransferase: LNP23_13510, LNP23_14410.
- Bilirubin beta-diglucuronide <=> D-Urobilinogen. Bilirubin beta-diglucuronide + 2 H2O + 3 Reduced acceptor <=> D-Urobilinogen + 2 D-Glucuronate + 3 Acceptor (R04979, EC 3.2.1.31). Catalysed by beta-glucuronidase: LNP23_18025.
- Prunasin <=> Mandelonitrile. Prunasin + H2O <=> Mandelonitrile + D-Glucose (R02558, EC 3.2.1.21). Catalysed by beta-glucosidase: LNP23_07700, bglX, LNP23_14600; beta-glucosidase: LNP23_21840.
- Prunasin <=> Amygdalin. Prunasin + D-Glucose <=> Amygdalin + H2O (R02985, EC 3.2.1.21). Catalysed by beta-glucosidase: LNP23_07700, bglX, LNP23_14600; beta-glucosidase: LNP23_21840.
- (S)-3-Hydroxybutanoyl-CoA <=> Crotonoyl-CoA. (S)-3-Hydroxybutanoyl-CoA <=> Crotonoyl-CoA + H2O (R03026, EC 4.2.1.150). Catalysed by short-chain-enoyl-CoA hydratase: LNP23_04295.
- 5-Phosphoribosylamine <=> 5'-Phosphoribosylglycinamide. ATP + 5-Phosphoribosylamine + Glycine <=> ADP + Orthophosphate + 5'-Phosphoribosylglycinamide (R04144, EC 6.3.4.13). Catalysed by phosphoribosylamine---glycine ligase: purD (LNP23_04775).
- 5'-Phosphoribosylglycinamide <=> 5'-Phosphoribosyl-N-formylglycinamide. 10-Formyltetrahydrofolate + 5'-Phosphoribosylglycinamide <=> Tetrahydrofolate + 5'-Phosphoribosyl-N-formylglycinamide (R04325, EC 2.1.2.2). Catalysed by phosphoribosylglycinamide formyltransferase 1: purN (LNP23_05285).
- 5'-Phosphoribosyl-N-formylglycinamide <=> 2-(Formamido)-N1-(5'-phosphoribosyl)acetamidine. ATP + 5'-Phosphoribosyl-N-formylglycinamide + L-Glutamine + H2O <=> ADP + Orthophosphate + 2-(Formamido)-N1-(5'-phosphoribosyl)acetamidine + L-Glutamate (R04463, EC 6.3.5.3). Catalysed by phosphoribosylformylglycinamidine synthase: purL (LNP23_20470).
- 2-(Formamido)-N1-(5'-phosphoribosyl)acetamidine <=> Aminoimidazole ribotide. ATP + 2-(Formamido)-N1-(5'-phosphoribosyl)acetamidine <=> ADP + Orthophosphate + Aminoimidazole ribotide (R04208, EC 6.3.3.1). Catalysed by phosphoribosylformylglycinamidine cyclo-ligase: LNP23_12275.
- Aminoimidazole ribotide <=> 5-Carboxyamino-1-(5-phospho-D-ribosyl)imidazole. ATP + Aminoimidazole ribotide + HCO3- <=> ADP + Orthophosphate + 5-Carboxyamino-1-(5-phospho-D-ribosyl)imidazole (R07404, EC 6.3.4.18). Catalysed by 5-(carboxyamino)imidazole ribonucleotide synthase: LNP23_02145.
- 5-Carboxyamino-1-(5-phospho-D-ribosyl)imidazole <=> 1-(5-Phospho-D-ribosyl)-5-amino-4-imidazolecarboxylate (R07405, EC 5.4.99.18). Catalysed by 5-(carboxyamino)imidazole ribonucleotide mutase: purE (LNP23_02150).
- 1-(5-Phospho-D-ribosyl)-5-amino-4-imidazolecarboxylate <=> 1-(5'-Phosphoribosyl)-5-amino-4-(N-succinocarboxamide)-imidazole. ATP + 1-(5-Phospho-D-ribosyl)-5-amino-4-imidazolecarboxylate + L-Aspartate <=> ADP + Orthophosphate + 1-(5'-Phosphoribosyl)-5-amino-4-(N-succinocarboxamide)-imidazole (R04591, EC 6.3.2.6). Catalysed by phosphoribosylaminoimidazole-succinocarboxamide synthase: LNP23_15135.
- 1-(5'-Phosphoribosyl)-5-amino-4-(N-succinocarboxamide)-imidazole <=> 1-(5'-Phosphoribosyl)-5-amino-4-imidazolecarboxamide. 1-(5'-Phosphoribosyl)-5-amino-4-(N-succinocarboxamide)-imidazole <=> Fumarate + 1-(5'-Phosphoribosyl)-5-amino-4-imidazolecarboxamide (R04559, EC 4.3.2.2). Catalysed by adenylosuccinate lyase: purB (LNP23_22620).
- 1-(5'-Phosphoribosyl)-5-amino-4-imidazolecarboxamide <=> 1-(5'-Phosphoribosyl)-5-formamido-4-imidazolecarboxamide. 10-Formyltetrahydrofolate + 1-(5'-Phosphoribosyl)-5-amino-4-imidazolecarboxamide <=> Tetrahydrofolate + 1-(5'-Phosphoribosyl)-5-formamido-4-imidazolecarboxamide (R04560, EC 2.1.2.3). Catalysed by phosphoribosylaminoimidazolecarboxamide formyltransferase / IMP cyclohydrolase: purH.
- 5'-Phosphoribosylglycinamide <=> 5'-Phosphoribosyl-N-formylglycinamide. Formate + ATP + 5'-Phosphoribosylglycinamide <=> ADP + Orthophosphate + 5'-Phosphoribosyl-N-formylglycinamide (R06974, EC 6.3.1.21). Catalysed by phosphoribosylglycinamide formyltransferase 2: purT (LNP23_08555).
- 2-Octaprenyl-6-methoxy-1,4-benzoquinone <=> 2-Octaprenyl-3-methyl-6-methoxy-1,4-benzoquinone. 2-Octaprenyl-6-methoxy-1,4-benzoquinone + S-Adenosyl-L-methionine <=> 2-Octaprenyl-3-methyl-6-methoxy-1,4-benzoquinone + S-Adenosyl-L-homocysteine (R04990). Catalysed by demethylmenaquinone methyltransferase / 2-methoxy-6-polyprenyl-1,4-benzoquinol methylase: ubiE.
- Sucrose <=> D-Fructose. Sucrose + H2O <=> D-Fructose + D-Glucose (R00801, EC 3.2.1.20). Catalysed by alpha-glucosidase: LNP23_15260.
- (S)-3-Methyl-2-oxopentanoic acid + Enzyme N6-(lipoyl)lysine <=> [Dihydrolipoyllysine-residue (2-methylpropanoyl)transferase] S-(2-methylbutanoyl)dihydrolipoyllysine + CO2 (R04225, EC 1.2.4.4). Catalysed by 2-oxoisovalerate dehydrogenase E1 component: LNP23_15870.
- Enzyme N6-(dihydrolipoyl)lysine + NAD+ <=> Enzyme N6-(lipoyl)lysine + NADH + H+ (R07618, EC 1.8.1.4). Catalysed by dihydrolipoyl dehydrogenase: lpdA.

Other genes on the map
- ppdK (LNP23_16545): (GenBank) pyruvate, phosphate dikinase [K01006; EC 2.7.9.1]
- LNP23_14485: carbon-nitrogen hydrolase [K12251; EC 3.5.1.53]

Modules complete in this genome
- Lysine biosynthesis, DAP aminotransferase pathway, aspartate => lysine (M00527)
- Valine/isoleucine biosynthesis, pyruvate => valine / 2-oxobutanoate => isoleucine (M00019)
- Tryptophan biosynthesis, chorismate => tryptophan (M00023)
- C10-C20 isoprenoid biosynthesis, bacteria (M00364)
- Histidine biosynthesis, PRPP => histidine (M00026)
- Glyoxylate cycle (M00012)
- Pantothenate biosynthesis, valine/L-aspartate => pantothenate (M00119)
- Threonine biosynthesis, aspartate => homoserine => threonine (M00018)
- Heme biosynthesis, plants and bacteria, glutamate => heme (M00121)
- Leucine biosynthesis, 2-oxoisovalerate => 2-oxoisocaproate (M00432)
- dTDP-L-Rha biosynthesis, Glc-1P => dTDP-L-Rha (M00793)
- Zeaxanthin biosynthesis, lycopene => beta-carotene => zeaxanthin (M01045)
